One subsystem of Rectum.out.p_ctg.gfa.seq.fa.len.linear.fa.bin.1402 (ParkinsonLab/ChickenGIT_modeling), a genome-scale metabolic model of an organism or community that the file does not name: 3 reactions and 2 genes.

reaction | equation | compartment | EC | gene rule | PMID
2-Phospho-D-glycerate 2,3-phosphomutase | 2-Phospho-D-glycerate <-> 3-Phosphoglycerate | cytosol | 5.4.2.12 | Rectum_out_p_ctg_gfa_seq_fa_len_linear_f_1183261_1181948 or Rectum_out_p_ctg_gfa_seq_fa_len_linear_f_781064_780372 | -
5,10-Methylenetetrahydrofolate:glycine hydroxymethyltransferase | H2O + Glycine + 5-10-Methylenetetrahydrofolate <-> Tetrahydrofolate + L-Serine | cytosol | 2.1.2.1 | - | -
5,10-methylenetetrahydromethanopterin:glycine hydroxymethyltransferase | L-Serine + H4MPT -> H2O + Glycine + 5,10-Methylenetetrahydromethanopterin | cytosol | 2.1.2.1 | - | - Closed in the default model.

Subsystem: photorespiration II